One subsystem of Path2Models BMID000000140694, a genome-scale metabolic model of Gemmatimonas aurantiaca (strain T-27 / DSM 14586 / JCM 11422 / NBRC 100505): 25 reactions and 19 genes.
The model assigns no subsystems; reactions are grouped by the KEGG pathway of their KEGG reaction, so a group may be only a fragment of its pathway. Arrows are two-way because the pipeline did not curate directions.

1. butanoyl-CoA:acetyl-CoA C-butanoyltransferase, EC 2.3.1.155, 2.3.1.16, 2.3.1.9
   CoA + 3-oxohexanoyl-CoA <-> acetyl-CoA(4-) + butanoyl-CoA  (intracellular)
   Genes: GAU_1289 or GAU_3244 or GAU_2756 or GAU_2857

2. Hexanoyl-CoA:acetyl-CoA C-acyltransferase, EC 2.3.1.155, 2.3.1.16, 2.3.1.9
   CoA + 3-oxooctanoyl-CoA <-> acetyl-CoA(4-) + hexanoyl-CoA  (intracellular)
   Genes: GAU_2756 or GAU_2857

3. Octanoyl-CoA:acetyl-CoA C-acyltransferase, EC 2.3.1.155, 2.3.1.16, 2.3.1.9
   CoA + 3-oxodecanoyl-CoA <-> acetyl-CoA(4-) + octanoyl-CoA(4-)  (intracellular)
   Genes: GAU_2756 or GAU_2857

4. Decanoyl-CoA:acetyl-CoA C-acyltransferase, EC 2.3.1.155, 2.3.1.16, 2.3.1.9
   CoA + 3-oxolauroyl-CoA <-> acetyl-CoA(4-) + decanoyl-CoA  (intracellular)
   Genes: GAU_2756 or GAU_2857

5. Lauroyl-CoA:acetyl-CoA C-acyltransferase, EC 2.3.1.155, 2.3.1.16, 2.3.1.9
   CoA + 3-oxotetradecanoyl-CoA <-> acetyl-CoA(4-) + lauroyl-CoA(4-)  (intracellular)
   Genes: GAU_2756 or GAU_2857

6. myristoyl-CoA:acetylCoA C-myristoyltransferase, EC 2.3.1.155, 2.3.1.16, 2.3.1.9
   CoA + 3-oxopalmitoyl-CoA(4-) <-> acetyl-CoA(4-) + myristoyl-CoA(4-)  (intracellular)
   Genes: GAU_2756 or GAU_2857

7. trans-Tetradec-2-enoyl-CoA reductase, EC 1.3.1.38, 1.3.1.8
   H(+) + NADPH + trans-tetradec-2-enoyl-CoA <-> myristoyl-CoA(4-) + NADP(+)  (intracellular)
   Genes: GAU_3272

8. hexadecanoyl-CoA:NADP+ trans-2-oxidoreductase, EC 1.3.1.38, 1.3.1.8
   H(+) + (E)-hexadec-2-enoyl-CoA + NADPH <-> NADP(+) + palmitoyl-CoA  (intracellular)
   Genes: GAU_3272

9. trans-Dodec-2-enoyl-CoA reductase, EC 1.3.1.38, 1.3.1.8
   H(+) + NADPH + trans-dodec-2-enoyl-CoA(4-) <-> lauroyl-CoA(4-) + NADP(+)  (intracellular)
   Genes: GAU_3272

10. trans-Dec-2-enoyl-CoA reductase, EC 1.3.1.38, 1.3.1.8
   H(+) + trans-dec-2-enoyl-CoA + NADPH <-> decanoyl-CoA + NADP(+)  (intracellular)
   Genes: GAU_3272

11. trans-Oct-2-enoyl-CoA reductase, EC 1.3.1.38, 1.3.1.8
   H(+) + NADPH + trans-oct-2-enoyl-CoA <-> octanoyl-CoA(4-) + NADP(+)  (intracellular)
   Genes: GAU_3272

12. trans-Hex-2-enoyl-CoA reductase, EC 1.3.1.38, 1.3.1.8
   H(+) + NADPH + trans-hex-2-enoyl-CoA <-> NADP(+) + hexanoyl-CoA  (intracellular)
   Genes: GAU_3272

13. Palmitoyl-CoA hydrolase, EC 3.1.2.2, 3.1.2.22
   H2O + palmitoyl-CoA <-> H(+) + palmitate + CoA  (intracellular)
   Genes: GAU_1232 or GAU_2112 or GAU_0783 or GAU_0784

14. (S)-hydroxyhexanoyl-CoA:NAD+ oxidoreductase, EC 1.1.1.211, 1.1.1.35
   H(+) + NADH(2-) + 3-oxohexanoyl-CoA <-> (S)-3-hydroxyhexanoyl-CoA + NAD(+)  (intracellular)
   Genes: GAU_2755 or GAU_2856

15. (S)-Hydroxyhexanoyl-CoA hydro-lyase, EC 4.2.1.-, 4.2.1.17, 4.2.1.74
   H2O + trans-hex-2-enoyl-CoA <-> (S)-3-hydroxyhexanoyl-CoA  (intracellular)
   Genes: GAU_2856

16. (S)-hydroxyoctanoyl-CoA:NAD+ oxidoreductase, EC 1.1.1.211, 1.1.1.35
   H(+) + NADH(2-) + 3-oxooctanoyl-CoA <-> (S)-3-hydroxyoctanoyl-CoA + NAD(+)  (intracellular)
   Genes: GAU_2755 or GAU_2856

17. (S)-Hydroxyoctanoyl-CoA hydro-lyase, EC 4.2.1.17, 4.2.1.74
   H2O + trans-oct-2-enoyl-CoA <-> (S)-3-hydroxyoctanoyl-CoA  (intracellular)
   Genes: GAU_2856

18. (S)-hydroxydecanoyl-CoA:NAD+ oxidoreductase, EC 1.1.1.211, 1.1.1.35
   H(+) + NADH(2-) + 3-oxodecanoyl-CoA <-> (S)-3-hydroxydecanoyl-CoA + NAD(+)  (intracellular)
   Genes: GAU_2755 or GAU_2856

19. (S)-Hydroxydecanoyl-CoA hydro-lyase, EC 4.2.1.17, 4.2.1.74
   H2O + trans-dec-2-enoyl-CoA <-> (S)-3-hydroxydecanoyl-CoA  (intracellular)
   Genes: GAU_2856 or MetaCyc_GI3W_1065_MONOMER or MetaCyc_GI3W_1074_MONOMER or MetaCyc_GI3W_2808_MONOMER or MetaCyc_GI3W_2909_MONOMER or MetaCyc_GI3W_3326_MONOMER or MetaCyc_GI3W_3638_MONOMER or MetaCyc_GI3W_824_MONOMER or MetaCyc_GI3W_1069_MONOMER

20. (S)-3-hydroxydodecanoyl-CoA:NAD+ oxidoreductase, EC 1.1.1.211, 1.1.1.35
   H(+) + NADH(2-) + 3-oxolauroyl-CoA <-> (S)-3-hydroxylauroyl-CoA + NAD(+)  (intracellular)
   Genes: GAU_2755 or GAU_2856

21. (S)-3-Hydroxydodecanoyl-CoA hydro-lyase, EC 4.2.1.17, 4.2.1.74
   H2O + trans-dodec-2-enoyl-CoA(4-) <-> (S)-3-hydroxylauroyl-CoA  (intracellular)
   Genes: GAU_2856

22. (S)-3-Hydroxytetradecanoyl-CoA:NAD+ oxidoreductase, EC 1.1.1.211, 1.1.1.35
   H(+) + NADH(2-) + 3-oxotetradecanoyl-CoA <-> (S)-3-hydroxytetradecanoyl-CoA + NAD(+)  (intracellular)
   Genes: GAU_2755 or GAU_2856

23. (S)-3-Hydroxytetradecanoyl-CoA hydro-lyase, EC 4.2.1.17, 4.2.1.74
   H2O + trans-tetradec-2-enoyl-CoA <-> (S)-3-hydroxytetradecanoyl-CoA  (intracellular)
   Genes: GAU_2856

24. (S)-3-Hydroxyhexadecanoyl-CoA:NAD+ oxidoreductase, EC 1.1.1.211, 1.1.1.35
   H(+) + NADH(2-) + 3-oxopalmitoyl-CoA(4-) <-> NAD(+) + (S)-3-hydroxypalmitoyl-CoA  (intracellular)
   Genes: GAU_2755 or GAU_2856

25. (S)-3-Hydroxyhexadecanoyl-CoA hydro-lyase, EC 4.2.1.17, 4.2.1.74
   H2O + (E)-hexadec-2-enoyl-CoA <-> (S)-3-hydroxypalmitoyl-CoA  (intracellular)
   Genes: GAU_2856

Genes: GAU_1289, GAU_3244, GAU_2756, GAU_2857, GAU_2755, GAU_2856, MetaCyc_GI3W_1065_MONOMER, MetaCyc_GI3W_1074_MONOMER, MetaCyc_GI3W_2808_MONOMER, MetaCyc_GI3W_2909_MONOMER, MetaCyc_GI3W_3326_MONOMER, MetaCyc_GI3W_3638_MONOMER, MetaCyc_GI3W_824_MONOMER, MetaCyc_GI3W_1069_MONOMER, GAU_1232, GAU_2112, GAU_0783, GAU_0784, GAU_3272

Subsystem: Fatty acid elongation